bit25955-sup-0003-suppdata-s3 (SifIngi/adipic_acid_cell_factory_design), a genome-scale metabolic model of an organism or community that the file does not name: subsystems with one or two reactions

1. Endo-1,3-beta-glucan glucohydrase, EC 3.2.1.20
   1,3-beta-D-Glucan + H2O -> D-Glucose  (cytoplasm)
   Genes: CTRG_00169 or CTRG_04334 or CTRG_04664
2. Exo-1,3-beta-glucan glucohydrase, EC 3.2.1.20
   1,3-beta-D-Glucan + H2O -> D-Glucose  (extracellular)
   Genes: CTRG_00169 or CTRG_04334 or CTRG_04664
Subsystem: Starch and Sucrose Metabolism

1. D-arabinose 1-dehydrogenase (NADP), EC 1.1.1.117
   NADP+ + D-Arabinose -> H+ + NADPH + D-Arabinono-1,4-lactone  (cytoplasm)
   Genes: CTRG_01812
2. D-arabinono-1,4-lactone oxidase, EC 1.1.3.37
   O2 + D-Arabinono-1,4-lactone <-> H+ + Hydrogen peroxide + D-erythro-Ascorbate  (cytoplasm)
   Genes: CTRG_05879
Subsystem: Arabinose Metabolism

1. L-asparaginase, EC 3.5.1.1
   H2O + L-Asparagine -> Ammonium + L-Aspartate  (cytoplasm)
   Genes: CTRG_05830
Subsystem: Asparagine metabolism

1. aspartate 1-decarboxylase, EC 4.1.1.15
   H+ + L-Aspartate -> CO2 + beta-Alanine  (cytoplasm)
   Genes: CTRG_03472 or CTRG_03478
Subsystem: Pantothenate and CoA biosynthesis

1. carnitine O-acetyltransferase, reverse direction, mitochondrial, EC 2.3.1.7
   Acetyl-CoA + L-Carnitine <-> CoA + O-Acetylcarnitine  (mitochondrion)
   Genes: CTRG_00243
2. carnitine O-acetyltransferase, EC 2.3.1.7
   Acetyl-CoA + L-Carnitine <-> CoA + O-Acetylcarnitine  (cytoplasm)
   Genes: CTRG_04354
Subsystem: Fatty Acid Metabolism

1. S-Formylglutathione hydralase, EC 3.1.2.12
   H2O + S-Formylglutathione <-> H+ + Formate + Reduced glutathione  (cytoplasm)
   Genes: CTRG_05888
2. formate dehydrogenase, EC 1.2.1.2
   NAD+ + Formate -> H+ + NADH + CO2  (cytoplasm)
   Genes: CTRG_00547 or CTRG_05359 or CTRG_00534
Subsystem: Methane Metabolism

1. Inositol monophosphatase 1, EC 3.1.3.25
   H2O + 1D-myo-Inositol 3-phosphate -> Phosphate + myo-Inositol  (cytoplasm)
Subsystem: Inositol phosphate metabolism

1. malate synthase, Peroxisomal, EC 2.3.3.9
   Acetyl-CoA + H2O + Glyoxylate -> H+ + CoA + L-Malate  (peroxisome)
   Genes: CTRG_03389
Subsystem: Anaplerotic Reactions

1. methanol:hydrogen-peroxide oxidoreductase
   Hydrogen peroxide + methanol -> 2 H2O + Formaldehyde  (cytoplasm)
Subsystem: Methane metabolism

1. N-5-Phospho-D-ribosyl anthranilate:pyrophosphate phosphoribosyl-transferase, EC 2.4.2.18
   Diphosphate + N-(5-Phospho-D-ribosyl)anthranilate <-> 5-Phospho-alpha-D-ribose 1-diphosphate + Anthranilate  (cytoplasm)
Subsystem: Phenylalanine, tyrosine and tryptophan biosynthesis

1. phenylacetate hydroxylase, EC 1.14.13.-
   H+ + NADH + O2 + Phenylacetic acid <-> H2O + NAD+ + 2-Hydroxyphenylacetate  (cytoplasm)
   Genes: CTRG_03930
Subsystem: Phenylalanine metabolism

1. prephenate dehydratase, EC 4.2.1.91
   H+ + Prephenate -> H2O + CO2 + Phenylpyruvate  (cytoplasm)
Subsystem: Tyrosine Tryptophan and Phenylalanine Metabolism